AGORA2 Escherichia coli 8 2524: Glycolysis/gluconeogenesis
Organism: Escherichia coli 8 2524
38 reactions and 63 genes.

reaction | equation | compartment | EC | gene rule | PMID
6PHBG: 6-phospho-beta-glucosidase | H2O + Salicin 6-phosphate → 2-(Hydroxymethyl)phenol + D-Glucose 6-phosphate | cytosol | 3.2.1.86 | WP_000110348.1 or WP_001301828.1 or WP_000078748.1 or BC58_RS08570 | -
G6PI: alpha-D-Glucose 6-phosphate ketol-isomerase | D-Glucose 6-phosphate ⇌ beta-D-glucose 6-phosphate | cytosol | 5.3.1.9 | WP_000789986.1 or BC58_RS02750 | -
G6PI3: beta-D-Glucose 6-phosphate ketol-isomerase | beta-D-glucose 6-phosphate ⇌ D-Fructose 6-phosphate | cytosol | 5.3.1.9 | BC58_RS02750 or WP_000789986.1 | -
PFK: Phosphofructokinase | ATP + D-Fructose 6-phosphate → ADP + D-Fructose 1,6-bisphosphate + H+ | cytosol | 2.7.1.11 | 1005460.3.2199_23.peg or 1005460.3.4783_22.peg | -
FBA: Fructose-Bisphosphate Aldolase | D-Fructose 1,6-bisphosphate ⇌ Dihydroxyacetone phosphate + Glyceraldehyde 3-phosphate | cytosol | 4.1.2.13 | 1005460.3.2705_4.peg or 1005460.3.3661_5.peg or 1005460.3.4244_5.peg | -
TPI: Triose-Phosphate Isomerase | Dihydroxyacetone phosphate ⇌ Glyceraldehyde 3-phosphate | cytosol | 5.3.1.1 | 1005460.3.4787_45.peg | -
GAPD: Glyceraldehyde-3-Phosphate Dehydrogenase | Glyceraldehyde 3-phosphate + NAD+ + phosphate ⇌ 3-Phospho-D-glyceroyl phosphate + H+ + NADH | cytosol | 1.2.1.12, 1.2.1.59 | - | -
ACYP: Acylphosphatase | 3-Phospho-D-glyceroyl phosphate + H2O → 3-Phospho-D-glycerate + H+ + phosphate | cytosol | 3.6.1.7 | BC58_RS20410 | -
PGK: Phosphoglycerate Kinase | 3-Phospho-D-glycerate + ATP ⇌ 3-Phospho-D-glyceroyl phosphate + ADP | cytosol | 2.7.2.3 | 1005460.3.3662_30.peg | -
DPGM: Diphosphoglyceromutase | 3-Phospho-D-glyceroyl phosphate ⇌ 2,3-bisphosphonato-D-glycerate(5-) + H+ | cytosol | 5.4.2.4 | BC58_RS13220 or BC58_RS13310 | -
PGM: Phosphoglycerate Mutase | D-Glycerate 2-phosphate ⇌ 3-Phospho-D-glycerate | cytosol | 5.4.2.1, 5.4.2.11, 5.4.2.12 | 1005460.3.4400_34.peg or 1005460.3.5289_33.peg or 1005460.3.835_33.peg | -
FBP: Fructose-Bisphosphatase | D-Fructose 1,6-bisphosphate + H2O → D-Fructose 6-phosphate + phosphate | cytosol | 3.1.3.11 | 1005460.3.3671_10.peg or 1005460.3.4793_10.peg or 1005460.3.5134_8.peg | -
PGI: Glucose-6-Phosphate Isomerase | D-Glucose 6-phosphate ⇌ D-Fructose 6-phosphate | cytosol | 5.3.1.9 | 1005460.3.4899_27.peg | -
PGMT2: phosphoglucomutase | beta D-Glucose 1-phosphate ⇌ beta-D-glucose 6-phosphate | cytosol | 5.4.2.2 | (BC58_RS17025 or WP_000775783.1) or (WP_000775783.1 or BC58_RS17025) | -
PGMT: Phosphoglucomutase | D-Glucose 1-phosphate ⇌ D-Glucose 6-phosphate | cytosol | 5.4.2.2, 5.4.2.5, 5.4.2.8 | BC58_RS22015 or (WP_000775783.1 or BC58_RS17025) | -
6PHBG2: Salicin 6 phosphate glucohydrolase | H2O + Salicin 6-phosphate → 2-(Hydroxymethyl)phenol + beta-D-glucose 6-phosphate | cytosol | 3.2.1.86 | BC58_RS09545 or (WP_001301828.1 or WP_000110348.1 or WP_000078748.1 or BC58_RS08570) or (BC58_RS08570 or WP_000078748.1 or WP_001301828.1 or WP_000110348.1) | -
AB6PGH: Arbutin 6-phosphate glucohydrolase | Arbutin 6-phosphate + H2O → D-Glucose 6-phosphate + Hydroquinone | cytosol | 3.2.1.86 | WP_001301828.1 or WP_000110348.1 or WP_000078748.1 or BC58_RS08570 | -
AB6PGH2: Arbutin 6-phosphate glucohydrolase | Arbutin 6-phosphate + H2O → beta-D-glucose 6-phosphate + Hydroquinone | cytosol | 3.2.1.86 | BC58_RS09545 or (WP_000110348.1 or WP_001301828.1 or WP_000078748.1 or BC58_RS08570) or (WP_000078748.1 or WP_001301828.1 or WP_000110348.1 or BC58_RS08570) | -
AHPPM: alpha-D-Hexose 1-phosphate 1,6-phosphomutase | alpha-D-Hexose 1-phosphate ⇌ alpha-D-Hexose 6-phosphate | cytosol | - | BC58_RS17025 or WP_000775783.1 | -
ALCD2x: alcohol dehydrogenase (ethanol) | Ethanol + NAD+ ⇌ Acetaldehyde + H+ + NADH | cytosol | 1.1.1.1, 1.1.1.71 | (BC58_RS17770 or BC58_RS23705 or BC58_RS05175 or BC58_RS16495 or BC58_RS01520) or (BC58_RS01520 or BC58_RS16495 or BC58_RS05175 or BC58_RS23705 or BC58_RS17770) | -
ALDD2x: Aldehyde Dehydrogenase (Acetaldehyde, NAD) | Acetaldehyde + H2O + NAD+ → Acetate + 2 H+ + NADH | cytosol | 1.2.1.3, 1.2.1.5 | WP_001075665.1 or WP_000048659.1 or WP_000115947.1 or WP_000153502.1 or WP_001301920.1 | -
ACS: Acetyl Coenzyme A Synthetase | Acetate + ATP + CoA → Acetyl-CoA + AMP + Diphosphate | cytosol | 6.2.1.1 | WP_000078217.1 or BC58_RS02460 | -
PDHbr: pyruvate dehydrogenase (dihydrolipoamide) reversible | S-Acetyldihydrolipoamide + CoA ⇌ Acetyl-CoA + dihydrolipoamide | cytosol | 2.3.1.12 | BC58_RS24945 | -
PDHc: pyruvate dehydrogenase (dihydrolipoamide dehydrogenase) | dihydrolipoamide + NAD+ → H+ + lipoamide + NADH | cytosol | 1.8.1.4 | BC58_RS24940 or BC58_RS24940 or BC58_RS23850 | -
ALDD8x: aldehyde dehydrogenase D glyceraldehyde NAD | D-Glyceraldehyde + H2O + NAD+ → D-glycerate + 2 H+ + NADH | cytosol | - | WP_000048659.1 or WP_001075665.1 or WP_000115947.1 or WP_000153502.1 or WP_001301920.1 | -
BGLA1: 6-phospho-beta-glucosidase | 6-Phospho-beta-D-glucosyl-(1,4)-D-glucose + H2O → D-Glucose 6-phosphate + D-glucose | cytosol | 3.2.1.86 | (WP_001301828.1 or WP_000110348.1 or WP_000078748.1 or BC58_RS08570) or (BC58_RS08570 or WP_001301828.1 or WP_000110348.1 or WP_000078748.1) | -
GALM1r: aldose 1-epimerase (glucose), reversible | beta D-glucose ⇌ D-glucose | cytosol | 5.1.3.3 | (BC58_RS21690 or WP_001167549.1) or BC58_RS21675 | -
HEX1: Hexokinase (D-Glucose:ATP) | ATP + D-glucose → ADP + D-Glucose 6-phosphate + H+ | cytosol | 2.7.1.1, 2.7.1.2 | BC58_RS10970 or WP_000170346.1 | -
ENO: Enolase | D-Glycerate 2-phosphate ⇌ H2O + Phosphoenolpyruvate | cytosol | 4.2.1.11 | 1005460.3.3490_3.peg | -
PYK: Pyruvate Kinase | ADP + H+ + Phosphoenolpyruvate → ATP + Pyruvate | cytosol | 2.7.1.40 | 1005460.3.2136_36.peg or 1005460.3.2343_36.peg | -
LDH_L: L-Lactate Dehydrogenase | L-lactate + NAD+ ⇌ H+ + NADH + Pyruvate | cytosol | 1.1.1.27 | BC58_RS05100 or BC58_RS05100 | -
PPS: phosphoenolpyruvate synthase | ATP + H2O + Pyruvate → AMP + 2 H+ + Phosphoenolpyruvate + phosphate | cytosol | 2.7.9.2 | BC58_RS15355 or WP_000069325.1 | -
FRUK: fructose-1-phosphate kinase | ATP + D-Fructose 1-phosphate → ADP + D-Fructose 1,6-bisphosphate + H+ | cytosol | 2.7.1.56 | (unknown gene and (WP_000091263.1 or BC58_RS12225)) or (BC58_RS21685 or WP_000053415.1) | -
G1PPi: Glucose-1-phosphatase, irreversible | D-Glucose 1-phosphate + H2O → D-glucose + phosphate | cytosol | - | BC58_RS19915 | -
GLGC: glucose-1-phosphate adenylyltransferase | ATP + D-Glucose 1-phosphate + H+ → ADP alpha-D-glucoside(2-) + Diphosphate | cytosol | 2.7.7.27 | unknown gene and (WP_000253975.1 or BC58_RS06140) | -
HEXb: ATPD-glucose 6-phosphotransferase | ATP + beta D-glucose → ADP + beta-D-glucose 6-phosphate + H+ | cytosol | 2.7.1.1 | BC58_RS10970 or WP_000170346.1 | -
PEHL: 3-Phospho-D-erythronate hydro-lyase | 3-Phospho-D-erythronate ⇌ H2O + Phosphoenol-4-deoxy-3-tetrulosonate | cytosol | - | BC58_RS11790 or WP_001255621.1 | -
PFK_2: Phosphofructokinase | ATP + D-Tagatose 6-phosphate → ADP + H+ + D-Tagatose 1,6-biphosphate | cytosol | 2.7.1.11 | (unknown gene and (WP_000091263.1 or BC58_RS12225)) or BC58_RS03305 or (BC58_RS21685 or WP_000053415.1) | -